Genome-scale model of Yarrowia lipolytica W29 (yhong075-sketch/iyali26_gem): Transport, vacuole
Organism: Yarrowia lipolytica
29 reactions and 17 genes.

1. glutathione transport, EC 7.4.2.10
   glutathione [cytoplasm] -> glutathione [vacuole]
   Genes: COBRAProtein774 or YALI1_D31719g or YALI1_A20558g or YALI1_A17289g or YALI1_C25190g or COBRAProtein773 or YALI1_F39426g or COBRAProtein601 or YALI1_F15961g Closed in the default model.

2. glycogen vacuolar 'transport' via autophagy
   glycogen [cytoplasm] -> glycogen [vacuole] Closed in the default model.

3. glucose transport, vacuolar
   D-glucose [cytoplasm] -> D-glucose [vacuole] Closed in the default model.

4. phosphate transport
   phosphate [cytoplasm] -> phosphate [vacuole] Closed in the default model.

5. trehalose vacuolar transport
   trehalose [cytoplasm] -> trehalose [vacuole] Closed in the default model.

6. water diffusion
   H2O [cytoplasm] -> H2O [vacuole] Closed in the default model.

7. Ala-Gly transport via proton antiport
   Ala-Gly [cytoplasm] <-> Ala-Gly [vacuole]

8. L-alanine transport (vacuole)
   L-alanine [cytoplasm] <-> L-alanine [vacuole]

9. L-asparagine transport
   L-asparagine [cytoplasm] + H+_p+1 [vacuole] -> H+_p+1 [cytoplasm] + L-asparagine [vacuole]
   Genes: YALI1_F37658g Closed in the default model.

10. L-aspartate transport
   H+_p+1 [vacuole] + L-asparagine [vacuole] -> H+_p+1 [cytoplasm] + L-asparagine [cytoplasm]
   Genes: COBRAProtein791 Closed in the default model.

11. spermidine transport
   spermidine [cytoplasm] + H+_p+1 [vacuole] + 2 H+_p+1 [cytoplasm] -> spermidine [vacuole]
   Genes: YALI1_A15624g or YALI1_F10342g Closed in the default model.

12. H+ diffusion
   H+_p+1 [cytoplasm] -> H+_p+1 [vacuole] Closed in the default model.

13. L-aspartate transport
   H+_p+1 [vacuole] + L-aspartate [vacuole] -> H+_p+1 [cytoplasm] + L-aspartate [cytoplasm]
   Genes: YALI1_D14670g Closed in the default model.

14. Gly-Asp transport via proton antiport
   H+_p+1 [cytoplasm] + Gly-Asp [cytoplasm] <-> H+_p+1 [vacuole] + Gly-Asp [vacuole]

15. L-glutamate transport
   H+_p+1 [vacuole] + L-glutamate [vacuole] -> H+_p+1 [cytoplasm] + L-glutamate [cytoplasm]
   Genes: YALI1_D14670g Closed in the default model.

16. Gly-glu transport via proton antiport
   H+_p+1 [cytoplasm] + Gly_Glu [cytoplasm] <-> H+_p+1 [vacuole] + Gly_Glu [vacuole]

17. L-glutamine transport
   L-glutamine [cytoplasm] + H+_p+1 [vacuole] -> H+_p+1 [cytoplasm] + L-glutamine [vacuole]
   Genes: YALI1_F37658g Closed in the default model.

18. L-glutamine transport
   H+_p+1 [vacuole] + L-glutamine [vacuole] -> H+_p+1 [cytoplasm] + L-glutamine [cytoplasm]
   Genes: COBRAProtein791 Closed in the default model.

19. Glycine transport (vacuole)
   H+_p+1 [cytoplasm] + L-glycine [cytoplasm] <-> H+_p+1 [vacuole] + L-glycine [vacuole]

20. L-isoleucine transport
   L-isoleucine [cytoplasm] + H+_p+1 [vacuole] -> H+_p+1 [cytoplasm] + L-isoleucine [vacuole]
   Genes: YALI1_F37658g

21. L-isoleucine transport
   H+_p+1 [vacuole] + L-isoleucine [vacuole] -> H+_p+1 [cytoplasm] + L-isoleucine [cytoplasm]
   Genes: COBRAProtein795 or COBRAProtein791 Closed in the default model.

22. proline transport (vacuole)
   H+_p+1 [cytoplasm] + L-proline [cytoplasm] <-> H+_p+1 [vacuole] + L-proline [vacuole]

23. L-leucine transport, vacuoluar
   L-leucine [cytoplasm] + H+_p+1 [vacuole] -> H+_p+1 [cytoplasm] + L-leucine [vacuole]
   Genes: YALI1_F37658g Closed in the default model.

24. L-leucine transport, vacuoluar
   H+_p+1 [vacuole] + L-leucine [vacuole] -> H+_p+1 [cytoplasm] + L-leucine [cytoplasm]
   Genes: COBRAProtein791 or COBRAProtein795 Closed in the default model.

25. L-tyrosine transport
   L-tyrosine [cytoplasm] + H+_p+1 [vacuole] -> H+_p+1 [cytoplasm] + L-tyrosine [vacuole]
   Genes: YALI1_E21478g or YALI1_F37658g Closed in the default model.

26. L-tyrosine transport
   H+_p+1 [vacuole] + L-tyrosine [vacuole] -> H+_p+1 [cytoplasm] + L-tyrosine [cytoplasm]
   Genes: COBRAProtein791 or COBRAProtein795 Closed in the default model.

27. putrescine transport
   putrescine [cytoplasm] + H+_p+1 [vacuole] -> H+_p+1 [cytoplasm] + putrescine [vacuole]
   Genes: YALI1_A15624g or YALI1_F10342g Closed in the default model.

28. spermine transport
   spermine [cytoplasm] + H+_p+1 [vacuole] -> H+_p+1 [cytoplasm] + spermine [vacuole]
   Genes: YALI1_B27564g or YALI1_A15624g or YALI1_F10342g Closed in the default model.

29. cytosol nonspecific dipeptidase
   H2O + Gly_Glu -> L-glutamate + L-glycine  (vacuole)

Genes: COBRAProtein774, YALI1_D31719g, YALI1_A20558g, YALI1_A17289g, YALI1_C25190g, COBRAProtein773, YALI1_F39426g, COBRAProtein601, YALI1_F15961g, YALI1_F37658g, COBRAProtein791, YALI1_D14670g, COBRAProtein795, YALI1_E21478g, YALI1_A15624g, YALI1_F10342g, YALI1_B27564g